Naive_SpecificModel_matlab (HelikarLab/COMO): Miscellaneous
Organism: Homo sapiens
64 reactions and 29 genes.

- S-Adenosyl-L-Methionine + Band Membrane Protein (Universal, Erythrocyte --> 2.1,3,4.1) <-> S-Adenosyl-L-Homocysteine + Band Membrane Protein (Methylated, Universal, Erythrocyte -> 2.1,3,4.1) + H+ in the cytoplasm. Band membrane protein-methyltransferase, no gene assigned. taken from RBC model
- Farnesyl Diphosphate + 7 Isopentenyl Diphosphate -> All Trans Decaprenyl Diphosphate + 7 Diphosphate in the cytoplasm. Decaprenyl synthase (EC 2.5.1.91), no gene assigned. PMID 10586494. by analogy to other dimethyl transferase rxns. See PMID: 10586494, human interemidate (from C15 ->C50) not explicitly determined yet, however it is known to occur since this pathway is essential in Q10 synthesis. For human metabolism: may be associated w/ GeneID: 23590 TPRT - recheck lit in future IT and NJ
- Formaldehyde + 5,6,7,8-Tetrahydrofolate -> H2O + 5,10-Methylenetetrahydrofolate in the cytoplasm. Fldact (EC 3.2.1.18), no gene assigned. taken from adipocyte model
- Carbonic Acid -> H+ + Bicarbonate in the extracellular. HMR 5409 (EC 3.1.1.13), no gene assigned.
- H+ + Oxaloacetate -> CO2 + Pyruvate in the cytoplasm. Oxaloacetate decarboxylase (EC 1.1.1.38, 1.1.1.40, 4.1.1.3), no gene assigned.
- H2O + Triphosphate -> H+ + Orthophosphate + Diphosphate in the cytoplasm. Inorganic triphosphatase (EC 3.6.1.25), no gene assigned.
- H2O + Diphosphate -> H+ + 2 Orthophosphate in the nucleus. Inorganic diphosphatase, nuclear (EC 3.6.1.1), no gene assigned.
- Hydrogen Peroxide + Methanol -> Formaldehyde + 2 H2O in the lysosome. Peroxidase (multiple substrates) (EC 1.11.1.7), encoded by MPO. RS/TV (6/3/05) Peroxidases can act on a variety of substrates which are oxidized, not just methanol.
- R Total + ATP + CoA -> R Total Coenzyme A + AMP + Diphosphate in the cytoplasm. group phosphotase 1 (EC 3.1.6.8), no gene assigned.
- R Total 2 Position + ATP + CoA -> R Total 2 Coenzyme A + AMP + Diphosphate in the cytoplasm. group phosphotase 2, no gene assigned.
- R Total 3 Position + ATP + CoA -> R Total 3 Coenzyme A + AMP + Diphosphate in the cytoplasm. group phosphotase 3, no gene assigned.
- 4 Iron (Fe2+) + 4 H+ + Oxygen -> 4 Iron (Fe3+) + 2 H2O in the extracellular. Fe(II):oxygen oxidoreductase Porphyrin and chlorophyll metabolism EC:1.16.3.1, encoded by CP or ((FTL) and (FTH1) and (CP)) or ((FTMT)).
- Acetate + ATP + H+ -> Acetyl Adenylate + Diphosphate in the cytoplasm. Acetate:CoA ligase (AMP-forming) Pyruvate metabolism EC:6.2.1.1, encoded by ACSS2 or ACSS1.
- Acetyl Adenylate + CoA -> Acetyl Coenzyme A + AMP + H+ in the cytoplasm. Acetyl adenylate:CoA ligase (AMP-forming) Pyruvate metabolism EC:6.2.1.1, encoded by ACSS2 or ACSS1.
- Dihydroxyacetone Phosphate + H2O <-> Glycerone + Orthophosphate in the extracellular. Glycerone phosphate phosphohydrolase (alkaline optimum) EC:3.1.3.1, encoded by ALPL.
- Citrate <-> Cis-Aconitate + H2O in the mitochondrion. Citrate hydro-lyase Citrate cycle (TCA cycle) / Glyoxylate and dicarboxylate metabolism EC:4.2.1.4, encoded by ACO2 or ACO1.
- ATP + H+ + Propionate -> Propinol Adenylate + Diphosphate in the cytoplasm. Propanoate:CoA ligase (AMP-forming) Propanoate metabolism EC:6.2.1.1 EC:6.2.1.17 (EC 1.5.1.3), encoded by ACSS3 or ACSS2 or ACSS1.
- Propinol Adenylate + CoA -> AMP + H+ + Propanoyl Coenzyme A in the cytoplasm. Propinol adenylate:CoA ligase (AMP-forming) Propanoate metabolism EC:6.2.1.17 EC:6.2.1.1, encoded by ACSS3 or ACSS2 or ACSS1.
- ATP + H+ + Propionate -> Propinol Adenylate + Diphosphate in the mitochondrion. Propanoate:CoA ligase (AMP-forming) Propanoate metabolism EC:6.2.1.1 EC:6.2.1.17 (EC 2.7.7.12), encoded by ACSS3 or ACSS2 or ACSS1.
- Propinol Adenylate + CoA -> AMP + H+ + Propanoyl Coenzyme A in the mitochondrion. Propinol adenylate:CoA ligase (AMP-forming) Propanoate metabolism EC:6.2.1.17, encoded by ACSS3 or ACSS2 or ACSS1.
- D-Glyceraldehyde + H2O + NAD+ <-> D-Glycerate + 2 H+ + NADH in the cytoplasm. r0392 (EC 1.2.1.3), encoded by ALDH3A2 or ALDH2 or ALDH1B1 or ALDH9A1 or ALDH7A1.
- D-Glyceraldehyde + H2O + NAD+ -> D-Glycerate + 2 H+ + NADH in the mitochondrion. D-Glyceraldehyde:NAD+ oxidoreductase Glycerolipid metabolism EC:1.2.1.3, encoded by ALDH3A2 or ALDH2 or ALDH1B1 or ALDH9A1 or ALDH7A1.
- Sedoheptulose 7-Phosphate + Uridine-5'-TrIphosphate <-> Sedoheptulose 1,7-Bisphosphate + H+ + Uridine Diphosphate in the cytoplasm. UTP:Sedoheptulose 7-phosphate 1-phosphotransferase EC:2.7.1.11, encoded by PFKL.
- Sedoheptulose 1,7-Bisphosphate <-> Dihydroxyacetone Phosphate + D-Erythrose 4-Phosphate in the cytoplasm. Sedoheptulose 1,7-bisphosphate D-glyceraldehyde-3-phosphate-lyase Carbon fixation EC:4.1.2.13, encoded by ALDOC or ALDOB or ALDOA.
- Isocitric Acid -> Cis-Aconitate + H2O in the mitochondrion. Isocitrate hydro-lyase Citrate cycle (TCA cycle) / Glyoxylate and dicarboxylate metabolism EC:4.2.1.3, encoded by ACO2 or ACO1.
- Homocarnosine + H2O + H+ -> 4-Aminobutanoate + L-Histidine in the cytoplasm. Alpha-Aminobutyryl histidine hydrolase Urea cycle and metabolism of amino groups EC:3.4.13.3, no gene assigned.
- H2O + NAD+ + Phenylacetaldehyde -> 2 H+ + NADH + Phenylacetate in the mitochondrion. Phenylacetaldehyde:NAD+ oxidoreductase Phenylalanine metabolism / Styrene degradation EC:1.2.1.5 EC:1.2.1.39, encoded by ALDH3B1 or ALDH3A1 or ALDH3B2 or ALDH1A3.
- H2O + NADP+ + Phenylacetaldehyde -> 2 H+ + NADPH + Phenylacetate in the mitochondrion. Aldehyde:NADP+ oxidoreductase Phenylalanine metabolism EC:1.2.1.5, encoded by ALDH3B1 or ALDH3A1 or ALDH3B2 or ALDH1A3.
- Gentisate Aldehyde + H2O + NAD+ <-> 2,5-Dihydroxybenzoate + 2 H+ + NADH in the cytoplasm. Gentisate aldehyde:NAD+ oxidoreductase Tyrosine metabolism EC:1.2.1.29, no gene assigned.
- 4-Nitrophenyl-Phosphate + H2O <-> 4-Nitrophenolate + Orthophosphate in the extracellular. 4-Nitrophenyl phosphate phosphohydrolase gamma-Hexachlorocyclohexane degradation EC:3.1.3.2 EC:3.1.3.41 EC:3.1.3.1, encoded by ALPL.
- 2-Methyl-3-Oxopropanoate + H2O + NAD+ <-> Methylmalonate + 2 H+ + NADH in the cytoplasm. (S)-Methylmalonate semialdehyde:NAD+ oxidoreductase Valine, leucine and isoleucine degradation EC:1.2.1.3, encoded by ALDH3A2 or ALDH2 or ALDH1B1 or ALDH9A1 or ALDH7A1.
- 7,8-Dihydroneopterin 3-Triphosphate + 3 H2O <-> Dihydroneopterin + 2 H+ + 3 Orthophosphate in the extracellular. 2-Amino-4-hydroxy-6-(erythro-1,2,3-trihydroxypropyl) dihydropteridine triphosphate phosphohydrolase (alkaline optimum) Folate biosynthesis EC:3.1.3.1, encoded by ALPL.
- 3,4-Dihydroxymandelaldehyde + H2O + NAD+ <-> 3,4-Dihydroxymandelate + 2 H+ + NADH in the mitochondrion. 3,4-Dihydroxymandelaldehyde:NAD+ oxidoreductase Tyrosine metabolism EC:1.2.1.5, encoded by ALDH3B1 or ALDH3A1 or ALDH3B2 or ALDH1A3.
- 3,4-Dihydroxymandelaldehyde + H2O + NADP+ -> 3,4-Dihydroxymandelate + 2 H+ + NADPH in the mitochondrion. 3,4-Dihydroxymandelaldehyde:NADP+ oxidoreductase Tyrosine metabolism EC:1.2.1.5, encoded by ALDH3B1 or ALDH3A1 or ALDH3B2 or ALDH1A3.
- (4-Hydroxy-3-Methoxyphenyl)Acetaldehyde + H2O + NAD+ <-> 2 H+ + Homovanillate + NADH in the mitochondrion. 3-Methoxy-4-hydroxyphenylacetaldehyde:NAD+ oxidoreductase Tyrosine metabolism EC:1.2.1.5, encoded by ALDH3B1 or ALDH3A1 or ALDH3B2 or ALDH1A3.
- (4-Hydroxy-3-Methoxyphenyl)Acetaldehyde + H2O + NADP+ -> 2 H+ + Homovanillate + NADPH in the mitochondrion. 3-Methoxy-4-hydroxyphenylacetaldehyde:NADP+ oxidoreductase Tyrosine metabolism EC:1.2.1.5, encoded by ALDH3B1 or ALDH3A1 or ALDH3B2 or ALDH1A3.
- 3-Methoxy-4-Hydroxyphenylglycolaldehyde + H2O + NAD+ <-> 3-Methoxy-4-Hydroxymandelate + 2 H+ + NADH in the mitochondrion. 3-Methoxy-4-hydroxyphenylglycolaldehyde:NAD+ oxidoreductase Tyrosine metabolism EC:1.2.1.5, encoded by ALDH3B1 or ALDH3A1 or ALDH3B2 or ALDH1A3.
- 3-Methoxy-4-Hydroxyphenylglycolaldehyde + H2O + NADP+ -> 3-Methoxy-4-Hydroxymandelate + 2 H+ + NADPH in the mitochondrion. 3-Methoxy-4-hydroxyphenylglycolaldehyde:NADP+ oxidoreductase Tyrosine metabolism EC:1.2.1.5, encoded by ALDH3B1 or ALDH3A1 or ALDH3B2 or ALDH1A3.
- Thiosulfate + H2O -> Hydrosulfide + 2 H+ + Sulfate in the cytoplasm. Spontaneous reaction (EC 1.5.1.20), no gene assigned.
- Citrate -> Acetate + Oxaloacetate in the mitochondrion. Citrate oxaloacetate-lyase ((pro-3S)-CH2COO- -->acetate) Citrate cycle (TCA cycle) EC:4.1.3.6, no gene assigned.
- 14-Demethyllanosterol + H+ + NADPH + 2 Oxygen -> 4Alpha-Methylzymosterol-4-Carboxylate + 2 H2O + NADP+ in the endoplasmic_reticulum. Methylsterol Monooxygenase (EC 1.14.13.72), no gene assigned.
- 3-Keto-4-Methylzymosterol + 3 H+ + NADP+ <-> 4Alpha-Methylzymosterol + NADPH in the endoplasmic_reticulum. Hydroxysteroid (17-Beta) Dehydrogenase 7 (EC 1.1.1.270), encoded by HSD17B7.
- Formaldehyde + Reduced Glutathione <-> Hydroxymethylglutathione in the cytoplasm. S-(hydroxymethyl)glutathione synthase Methane metabolism EC:4.4.1.22, no gene assigned.
- 2 Cyanosulfurous Acid Anion + 3 Hydrogen Peroxide -> 2 Cyanate + 2 H2O + 6 H+ + 2 Sulfite in the extracellular. Peroxidase (EC 1.11.1.7), encoded by LPO.
- S-Adenosyl-L-Methionine + N-Benzoylglycinate -> O-Methylhippurate + S-Adenosyl-L-Homocysteine + H+ in the cytoplasm. Catechol O-Methyltransferase (EC 2.1.1.6), no gene assigned.
- 5Alpha-Pregnane-3,20-Dione + H+ + NADH <-> Allopregnanolone + NAD+ in the cytoplasm. 3Alpha-Hydroxysteroid 3-Dehydrogenase (Si-Specific) (EC 1.1.1.50), no gene assigned.
- Allopregnanolone + H+ + NADH + Oxygen -> 21-Hydroxyallopregnanolone + H2O + NAD+ in the cytoplasm. Steroid 21-Monooxygenase (EC 1.14.99.10), no gene assigned.
- Kinetensin + 2 H2O <-> Kinetensin 1-3 + Kinetensin 4-8 + L-Leucine in the extracellular. Tryptase (EC 3.4.21.59), encoded by TPSAB1 or TPSB2 or TPSD1.
- Hypochlorous Acid + H+ + Nitrite <-> Nitryl Chloride + H2O in the extracellular. Peroxidase (EC 1.11.1.7), encoded by LPO.
- Dopaminochrome + H+ + NADPH <-> Leukoaminochrome + NADP+ in the cytoplasm. NADPH:Quinone Reductase (EC 1.6.5.5), no gene assigned.
- De-Fuc Form Of Pa6 (Wo Peptide Linkage) [cytoplasm] <-> De-Fuc Form Of Pa6 (Wo Peptide Linkage) [lysosome]. Transport of De-Fuc Form of Pa6, Lysosomal, no gene assigned.
Boundary reactions, extracellular, leaves the system: 5-S-Cysteinylglycine Dopa; (12S)-12-hydroxyheptadeca-5,8,10-trienoic acid (12S-HHT); 5-S-Cysteinyldopa; 5-S-Glutathionyl-L-Dopa; Gibberellin A1; Galactosyl Glucosyl Ceramide; Gd1B; Ganglioside Gm1; Gm1B; N-Acetyl-Beta-D-Galactosaminyl-(1->4)-[Alpha-N-Acetylneuraminosyl-(2->3)]-Beta-D-Galactosyl-Beta-D-Glucosyl-(1<->1)-Ceramide Anion; Gt1B; Nicotinamide Adenine Dinucleotide - Reduced; 1-Phosphatidyl-1D-Myo-Inositol.